One subsystem of model_lipids_cyano_yo (Apolinario8/UC_projeto), a genome-scale metabolic model of an organism or community that the file does not name: 87 reactions.

- H2O + 1-octadecanoyl-2-(9Z-octadecenoyl)-sn-glycerol → Octadecanoic acid + 2-(9Z)-octadecenoylglycerol + H+ in the cytop. H2O + 1-octadecanoyl-2-(9Z-octadecenoyl)-sn-glycerol => 2-(9Z)-octadecenoylglycerol + H+ + Octadecanoic acid (EC 3.1.1.3), no gene assigned.
- 1-(9Z-octadecenoyl)-2-(9Z,12Z-octadecadienoyl)-sn-glycerol + H2O → 2-(9Z,12Z-octadecadienoyl)-sn-glycerol + (9Z)-Octadecenoic acid + H+ in the cytop. H2O + 1-(9Z-octadecenoyl)-2-(9Z,12Z-octadecadienoyl)-sn-glycerol => 2-(9Z,12Z-octadecadienoyl)-sn-glycerol + H+ + (9Z)-Octadecenoic acid (EC 3.1.1.3), no gene assigned.
- H2O + 1,2-ditetradecanoyl-sn-glycerol → Tetradecanoic acid + H+ + 2-tetradecanoyl-sn-glycerol in the cytop. H2O + 1,2-ditetradecanoyl-sn-glycerol => 2-tetradecanoyl-sn-glycerol + H+ + Tetradecanoic acid (EC 3.1.1.3), no gene assigned.
- Oxygen + 2 H+ + 1-hexadecanoyl-2-(9Z,12Z-octadecadienoyl)-sn-glycerol + Ferrocytochrome b5 → 1-hexadecanoyl-2-(9Z,12Z,15Z-octadecatrienoyl)-sn-glycerol + 2 H2O + Ferricytochrome b5 in the cytop. Oxygen + 2 H+ + Ferrocytochrome b5 + 1-hexadecanoyl-2-(9Z,12Z-octadecadienoyl)-sn-glycerol => 2 H2O + Ferricytochrome b5 + 1-hexadecanoyl-2-(9Z,12Z,15Z-octadecatrienoyl)-sn-glycerol (EC 1.14.19.36), no gene assigned.
- H2O + 1-hexadecanoyl-2-(9Z,12Z,15Z-octadecatrienoyl)-sn-glycerol → Hexadecanoic acid + H+ + 2-(9Z,12Z,15Z-octadecatrienoyl)-sn-glycerol in the cytop. H2O + 1-hexadecanoyl-2-(9Z,12Z,15Z-octadecatrienoyl)-sn-glycerol => 2-(9Z,12Z,15Z-octadecatrienoyl)-sn-glycerol + H+ + Hexadecanoic acid (EC 3.1.1.3), no gene assigned.
- H2O + 1,2-dioctadecanoyl-sn-glycerol → Octadecanoic acid + H+ + 2-octadecanoyl-sn-glycerol in the cytop. H2O + 1,2-dioctadecanoyl-sn-glycerol => 2-octadecanoyl-sn-glycerol + H+ + Octadecanoic acid (EC 3.1.1.3), no gene assigned.
- H2O + 1-octadecanoyl-2-(9Z-hexadecenoyl)-sn-glycerol → Octadecanoic acid + H+ + 2-(9Z-hexadecenoyl)-sn-glycerol in the cytop. H2O + 1-octadecanoyl-2-(9Z-hexadecenoyl)-sn-glycerol => 2-(9Z-hexadecenoyl)-sn-glycerol + H+ + Octadecanoic acid (EC 3.1.1.3), no gene assigned.
- H2O + 1,2-dihexadecanoyl-sn-glycerol → Hexadecanoic acid + H+ + 2-hexadecanoyl-sn-glycerol in the cytop. H2O + 1,2-dihexadecanoyl-sn-glycerol => 2-hexadecanoyl-sn-glycerol + H+ + Hexadecanoic acid (EC 3.1.1.3), no gene assigned.
- Oxygen + 1,2-di-(9Z,12Z-octadecadienoyl)-sn-glycerol + 2 H+ + Ferrocytochrome b5 → 1-(9Z,12Z-octadecadienoyl)-2-(9Z,12Z,15Z-octadecatrienoyl)-sn-glycerol + 2 H2O + Ferricytochrome b5 in the cytop. Oxygen + 2 H+ + Ferrocytochrome b5 + 1,2-di-(9Z,12Z-octadecadienoyl)-sn-glycerol => 1-(9Z,12Z-octadecadienoyl)-2-(9Z,12Z,15Z-octadecatrienoyl)-sn-glycerol + 2 H2O + Ferricytochrome b5 (EC 1.14.19.36), no gene assigned.
- H2O + 1-(9Z,12Z-octadecadienoyl)-2-(9Z,12Z,15Z-octadecatrienoyl)-sn-glycerol → Linoleate + H+ + 2-(9Z,12Z,15Z-octadecatrienoyl)-sn-glycerol in the cytop. 1-(9Z,12Z-octadecadienoyl)-2-(9Z,12Z,15Z-octadecatrienoyl)-sn-glycerol (lip) + H2O (cytop) => 2-(9Z,12Z,15Z-octadecatrienoyl)-sn-glycerol (lip) + H+ (cytop) + Linoleate (cytop) (EC 3.1.1.3), no gene assigned.
- 1-(9Z,12Z-octadecadienoyl)-2-(9Z,12Z,15Z-octadecatrienoyl)-sn-glycerol + Oxygen + 2 H+ + Ferrocytochrome b5 → 1,2-di-(6Z,9Z,12Z-octadecatrienoyl)-sn-glycerol + 2 H2O + Ferricytochrome b5 in the cytop. 1-(9Z,12Z-octadecadienoyl)-2-(9Z,12Z,15Z-octadecatrienoyl)-sn-glycerol + Oxygen + 2 H+ + Ferrocytochrome b5 => 2 H2O + 1,2-di-(6Z,9Z,12Z-octadecatrienoyl)-sn-glycerol + Ferricytochrome b5 (EC 1.14.19.36), no gene assigned.
- 1-(9Z,12Z-octadecadienoyl)-2-(9Z,12Z,15Z-octadecatrienoyl)-sn-glycerol + Oxygen + 2 H+ + Ferrocytochrome b5 → 2 H2O + 1,2-di-(9Z,12Z,15Z-octadecatrienoyl)-sn-glycerol + Ferricytochrome b5 in the cytop. 1-(9Z,12Z-octadecadienoyl)-2-(9Z,12Z,15Z-octadecatrienoyl)-sn-glycerol + Oxygen + 2 H+ + Ferrocytochrome b5 => 1,2-di-(9Z,12Z,15Z-octadecatrienoyl)-sn-glycerol + 2 H2O + Ferricytochrome b5 (EC 1.14.19.36), no gene assigned.
- H2O + 1,2-di-(9Z,12Z,15Z-octadecatrienoyl)-sn-glycerol → (9Z,12Z,15Z)-Octadecatrienoic acid + H+ + 2-(9Z,12Z,15Z-octadecatrienoyl)-sn-glycerol in the cytop. 1,2-di-(9Z,12Z,15Z-octadecatrienoyl)-sn-glycerol (lip) + H2O (cytop) => H+ (cytop) + (9Z,12Z,15Z)-Octadecatrienoic acid (cytop) + 2-(9Z,12Z,15Z-octadecatrienoyl)-sn-glycerol (lip) (EC 3.1.1.3), no gene assigned.
- Arachidonyl-CoA + sn-Glycerol 3-phosphate → 1-(5Z,8Z,11Z,14Z-eicosatetraenoyl)-sn-glycero-3-phosphate + CoA in the cytop. Arachidonyl-CoA + sn-Glycerol 3-phosphate => 1-(5Z,8Z,11Z,14Z-eicosatetraenoyl)-sn-glycero-3-phosphate + CoA (EC 2.3.1.15), no gene assigned.
- 1-(9Z-hexadecenoyl)-2-(9Z-octadecenoyl)-sn-glycerol + H2O → (9Z)-Hexadecenoic acid + H+ + 2-(9Z)-octadecenoylglycerol in the cytop. H2O + 1-(9Z-hexadecenoyl)-2-(9Z-octadecenoyl)-sn-glycerol => 2-(9Z)-octadecenoylglycerol + H+ + (9Z)-Hexadecenoic acid (EC 3.1.1.3), no gene assigned.
- H2O + 1,2-di-(9Z-hexadecenoyl)-sn-glycerol → (9Z)-Hexadecenoic acid + H+ + 2-(9Z-hexadecenoyl)-sn-glycerol in the cytop. H2O + 1,2-di-(9Z-hexadecenoyl)-sn-glycerol => 2-(9Z-hexadecenoyl)-sn-glycerol + H+ + (9Z)-Hexadecenoic acid (EC 3.1.1.3), no gene assigned.
- H2O + 1-(9Z-hexadecenoyl)-2-hexadecanoyl-sn-glycerol → (9Z)-Hexadecenoic acid + H+ + 2-hexadecanoyl-sn-glycerol in the cytop. H2O + 1-(9Z-hexadecenoyl)-2-hexadecanoyl-sn-glycerol => 2-hexadecanoyl-sn-glycerol + H+ + (9Z)-Hexadecenoic acid (EC 3.1.1.3), no gene assigned.
- 1-hexadecanoyl-2-(9Z-hexadecenoyl)-sn-glycerol + H2O → Hexadecanoic acid + H+ + 2-(9Z-hexadecenoyl)-sn-glycerol in the cytop. H2O + 1-hexadecanoyl-2-(9Z-hexadecenoyl)-sn-glycerol => 2-(9Z-hexadecenoyl)-sn-glycerol + H+ + Hexadecanoic acid (EC 3.1.1.3), no gene assigned.
- H2O + 1,2-di-(9Z-octadecenoyl)-sn-glycerol → 2-(9Z)-octadecenoylglycerol + (9Z)-Octadecenoic acid + H+ in the cytop. H2O + 1,2-di-(9Z-octadecenoyl)-sn-glycerol => 2-(9Z)-octadecenoylglycerol + H+ + (9Z)-Octadecenoic acid (EC 3.1.1.3), no gene assigned.
- 1-(9Z-octadecenoyl)-2-(9Z-hexadecenoyl)-sn-glycerol + Oxygen + 2 H+ + Ferrocytochrome b5 → 2 H2O + Ferricytochrome b5 + 1-(9Z,12Z-octadecadienoyl)-2-(9Z-hexadecenoyl)-sn-glycerol in the cytop. 1-(9Z-octadecenoyl)-2-(9Z-hexadecenoyl)-sn-glycerol + Oxygen + 2 H+ + Ferrocytochrome b5 => 2 H2O + Ferricytochrome b5 + 1-(9Z,12Z-octadecadienoyl)-2-(9Z-hexadecenoyl)-sn-glycerol (EC 1.14.19.23), no gene assigned.
- 1-(9Z,12Z-octadecadienoyl)-2-(9Z-hexadecenoyl)-sn-glycerol + Oxygen + 2 H+ + Ferrocytochrome b5 → 1-(6Z,9Z,12Z-octadecatrienoyl)-2-(9Z-hexadecenoyl)-sn-glycerol + 2 H2O + Ferricytochrome b5 in the cytop. Oxygen + 2 H+ + Ferrocytochrome b5 + 1-(9Z,12Z-octadecadienoyl)-2-(9Z-hexadecenoyl)-sn-glycerol => 2 H2O + 1-(6Z,9Z,12Z-octadecatrienoyl)-2-(9Z-hexadecenoyl)-sn-glycerol + Ferricytochrome b5 (EC 1.14.19.36), no gene assigned.
- 1-(6Z,9Z,12Z-octadecatrienoyl)-2-(9Z-hexadecenoyl)-sn-glycerol + H2O → (6Z,9Z,12Z)-Octadecatrienoic acid + H+ + 2-(9Z-hexadecenoyl)-sn-glycerol in the cytop. H2O (cytop) + 1-(6Z,9Z,12Z-octadecatrienoyl)-2-(9Z-hexadecenoyl)-sn-glycerol (lip) => 2-(9Z-hexadecenoyl)-sn-glycerol (lip) + H+ (cytop) + (6Z,9Z,12Z)-Octadecatrienoic acid (cytop) (EC 3.1.1.3), no gene assigned.
- Oxygen + 2 H+ + 1-(9Z,12Z-octadecadienoyl)-2-(9Z-hexadecenoyl)-sn-glycerol + Ferrocytochrome b5 → 2 H2O + 1-(9Z,12Z,15Z-octadecatrienoyl)-2-(9Z-hexadecenoyl)-sn-glycerol + Ferricytochrome b5 in the cytop. Oxygen + 2 H+ + Ferrocytochrome b5 + 1-(9Z,12Z-octadecadienoyl)-2-(9Z-hexadecenoyl)-sn-glycerol => 2 H2O + Ferricytochrome b5 + 1-(9Z,12Z,15Z-octadecatrienoyl)-2-(9Z-hexadecenoyl)-sn-glycerol (EC 1.14.19.36), no gene assigned.
- 1-(9Z,12Z,15Z-octadecatrienoyl)-2-(9Z-hexadecenoyl)-sn-glycerol + H2O → 2-(9Z-hexadecenoyl)-sn-glycerol + (9Z,12Z,15Z)-Octadecatrienoic acid + H+ in the cytop. H2O + 1-(9Z,12Z,15Z-octadecatrienoyl)-2-(9Z-hexadecenoyl)-sn-glycerol => 2-(9Z-hexadecenoyl)-sn-glycerol + H+ + (9Z,12Z,15Z)-Octadecatrienoic acid (EC 3.1.1.3), no gene assigned.
- H2O + 1-(9Z,12Z-octadecadienoyl)-2-(9Z-hexadecenoyl)-sn-glycerol → 2-(9Z-hexadecenoyl)-sn-glycerol + Linoleate + H+ in the cytop. H2O + 1-(9Z,12Z-octadecadienoyl)-2-(9Z-hexadecenoyl)-sn-glycerol => 2-(9Z-hexadecenoyl)-sn-glycerol + H+ + Linoleate (EC 3.1.1.3), no gene assigned.
- Oxygen + 2 H+ + 1-(9Z-octadecenoyl)-2-tetradecanoyl-sn-glycerol + Ferrocytochrome b5 → 1-(9Z,12Z-octadecadienoyl)-2-tetradecanoyl-sn-glycerol + 2 H2O + Ferricytochrome b5 in the cytop. Oxygen + 2 H+ + Ferrocytochrome b5 + 1-(9Z-octadecenoyl)-2-tetradecanoyl-sn-glycerol => 2 H2O + Ferricytochrome b5 + 1-(9Z,12Z-octadecadienoyl)-2-tetradecanoyl-sn-glycerol (EC 1.14.19.23), no gene assigned.
- 1-(9Z,12Z-octadecadienoyl)-2-tetradecanoyl-sn-glycerol + H2O → Linoleate + H+ + 2-tetradecanoyl-sn-glycerol in the cytop. H2O + 1-(9Z,12Z-octadecadienoyl)-2-tetradecanoyl-sn-glycerol => 2-tetradecanoyl-sn-glycerol + H+ + Linoleate (EC 3.1.1.3), no gene assigned.
- 1-(9Z,12Z-octadecadienoyl)-2-tetradecanoyl-sn-glycerol + Oxygen + 2 H+ + Ferrocytochrome b5 → 1-(6Z,9Z,12Z-octadecatrienoyl)-2-tetradecanoyl-sn-glycerol + 2 H2O + Ferricytochrome b5 in the cytop. Oxygen + 2 H+ + Ferrocytochrome b5 + 1-(9Z,12Z-octadecadienoyl)-2-tetradecanoyl-sn-glycerol => 2 H2O + 1-(6Z,9Z,12Z-octadecatrienoyl)-2-tetradecanoyl-sn-glycerol + Ferricytochrome b5 (EC 1.14.19.36), no gene assigned.
- 1-(6Z,9Z,12Z-octadecatrienoyl)-2-tetradecanoyl-sn-glycerol + H2O → (6Z,9Z,12Z)-Octadecatrienoic acid + H+ + 2-tetradecanoyl-sn-glycerol in the cytop. H2O (cytop) + 1-(6Z,9Z,12Z-octadecatrienoyl)-2-tetradecanoyl-sn-glycerol (lip) => 2-tetradecanoyl-sn-glycerol (lip) + H+ (cytop) + (6Z,9Z,12Z)-Octadecatrienoic acid (cytop) (EC 3.1.1.3), no gene assigned.
- 1-(9Z,12Z-octadecadienoyl)-2-tetradecanoyl-sn-glycerol + Oxygen + 2 H+ + Ferrocytochrome b5 → 1-(9Z,12Z,15Z-octadecatrienoyl)-2-tetradecanoyl-sn-glycerol + 2 H2O + Ferricytochrome b5 in the cytop. Oxygen + 2 H+ + Ferrocytochrome b5 + 1-(9Z,12Z-octadecadienoyl)-2-tetradecanoyl-sn-glycerol => 2 H2O + Ferricytochrome b5 + 1-(9Z,12Z,15Z-octadecatrienoyl)-2-tetradecanoyl-sn-glycerol (EC 1.14.19.36), no gene assigned.
- 1-(9Z,12Z,15Z-octadecatrienoyl)-2-tetradecanoyl-sn-glycerol + H2O → (9Z,12Z,15Z)-Octadecatrienoic acid + H+ + 2-tetradecanoyl-sn-glycerol in the cytop. H2O + 1-(9Z,12Z,15Z-octadecatrienoyl)-2-tetradecanoyl-sn-glycerol => 2-tetradecanoyl-sn-glycerol + H+ + (9Z,12Z,15Z)-Octadecatrienoic acid (EC 3.1.1.3), no gene assigned.
- H2O + 1,2-di-(9Z,12Z-octadecadienoyl)-sn-glycerol → Linoleate + H+ + 2-(9Z,12Z-octadecadienoyl)-sn-glycerol in the cytop. 1,2-di-(9Z,12Z-octadecadienoyl)-sn-glycerol (lip) + H2O (cytop) => 2-(9Z,12Z-octadecadienoyl)-sn-glycerol (lip) + H+ (cytop) + Linoleate (cytop) (EC 3.1.1.3), no gene assigned.
- H2O + 1-(9Z-octadecenoyl)-2-hexadecanoyl-sn-glycerol → (9Z)-Octadecenoic acid + H+ + 2-hexadecanoyl-sn-glycerol in the cytop. H2O + 1-(9Z-octadecenoyl)-2-hexadecanoyl-sn-glycerol => 2-hexadecanoyl-sn-glycerol + H+ + (9Z)-Octadecenoic acid (EC 3.1.1.3), no gene assigned.
- H2O + 1-tetradecanoyl-2-(9Z-hexadecenoyl)-sn-glycerol → Tetradecanoic acid + H+ + 2-(9Z-hexadecenoyl)-sn-glycerol in the cytop. H2O + 1-tetradecanoyl-2-(9Z-hexadecenoyl)-sn-glycerol => 2-(9Z-hexadecenoyl)-sn-glycerol + H+ + Tetradecanoic acid (EC 3.1.1.3), no gene assigned.
- Oxygen + 2 H+ + 1-(9Z-octadecenoyl)-2-(9Z,12Z-octadecadienoyl)-sn-glycerol + Ferrocytochrome b5 → 1-(9Z-octadecenoyl)-2-(9Z,12Z,15Z-octadecatrienoyl)-sn-glycerol + 2 H2O + Ferricytochrome b5 in the cytop. Oxygen + 2 H+ + Ferrocytochrome b5 + 1-(9Z-octadecenoyl)-2-(9Z,12Z-octadecadienoyl)-sn-glycerol => 2 H2O + Ferricytochrome b5 + 1-(9Z-octadecenoyl)-2-(9Z,12Z,15Z-octadecatrienoyl)-sn-glycerol (EC 1.14.19.36), no gene assigned.
- H2O + 1-(9Z-octadecenoyl)-2-(9Z,12Z,15Z-octadecatrienoyl)-sn-glycerol → (9Z)-Octadecenoic acid + H+ + 2-(9Z,12Z,15Z-octadecatrienoyl)-sn-glycerol in the cytop. H2O + 1-(9Z-octadecenoyl)-2-(9Z,12Z,15Z-octadecatrienoyl)-sn-glycerol => 2-(9Z,12Z,15Z-octadecatrienoyl)-sn-glycerol + H+ + (9Z)-Octadecenoic acid (EC 3.1.1.3), no gene assigned.
- (7Z,10Z,13Z,16Z,19Z)-Docosapentaenoyl-CoA + 1-tetradecanoyl-sn-glycero-3-phosphate → 1-tetradecanoyl-2-(7Z,10Z,13Z,16Z,19Z-docosapentaenoyl)-sn-glycero-3-phosphate + CoA in the cytop. (7Z,10Z,13Z,16Z,19Z)-Docosapentaenoyl-CoA + 1-tetradecanoyl-sn-glycero-3-phosphate => 1-tetradecanoyl-2-(7Z,10Z,13Z,16Z,19Z-docosapentaenoyl)-sn-glycero-3-phosphate + CoA (EC 2.3.1.51), no gene assigned.
- 1-tetradecanoyl-2-(7Z,10Z,13Z,16Z,19Z-docosapentaenoyl)-sn-glycero-3-phosphate + Oxygen + 2 H+ + Ferrocytochrome b5 → 1-tetradecanoyl-2-(4Z,7Z,10Z,13Z,16Z,19Z-docosahexaenoyl)-sn-glycero-3-phosphate + 2 H2O + Ferricytochrome b5 in the cytop. Oxygen + 1-tetradecanoyl-2-(7Z,10Z,13Z,16Z,19Z-docosapentaenoyl)-sn-glycero-3-phosphate + 2 H+ + Ferrocytochrome b5 => 2 H2O + 1-tetradecanoyl-2-(4Z,7Z,10Z,13Z,16Z,19Z-docosahexaenoyl)-sn-glycero-3-phosphate + Ferricytochrome b5 (EC 1.14.19.31), no gene assigned.
- 1-tetradecanoyl-2-(4Z,7Z,10Z,13Z,16Z,19Z-docosahexaenoyl)-sn-glycero-3-phosphate + H2O → 1-tetradecanoyl-2-(4Z,7Z,10Z,13Z,16Z,19Z-docosahexaenoyl)-sn-glycerol + Orthophosphate in the cytop. H2O + 1-tetradecanoyl-2-(4Z,7Z,10Z,13Z,16Z,19Z-docosahexaenoyl)-sn-glycero-3-phosphate => 1-tetradecanoyl-2-(4Z,7Z,10Z,13Z,16Z,19Z-docosahexaenoyl)-sn-glycerol + Orthophosphate (EC 3.1.3.27), no gene assigned.
- H2O + 1-tetradecanoyl-2-(4Z,7Z,10Z,13Z,16Z,19Z-docosahexaenoyl)-sn-glycerol → (4Z,7Z,10Z,13Z,16Z,19Z)-Docosahexaenoic acid + H+ + 1-tetradecanoyl-sn-glycerol in the cytop. 1-tetradecanoyl-2-(4Z,7Z,10Z,13Z,16Z,19Z-docosahexaenoyl)-sn-glycerol (lip) + H2O (cytop) => H+ (cytop) + (4Z,7Z,10Z,13Z,16Z,19Z)-Docosahexaenoic acid (cytop) + 1-tetradecanoyl-sn-glycerol (lip) (EC 3.1.1.3), no gene assigned.
- 1-(9Z-octadecenoyl)-2-octadecanoyl-sn-glycerol + H2O → (9Z)-Octadecenoic acid + H+ + 2-octadecanoyl-sn-glycerol in the cytop. 1-(9Z-octadecenoyl)-2-octadecanoyl-sn-glycerol (lip) + H2O (cytop) => 2-octadecanoyl-sn-glycerol (lip) + H+ (cytop) + (9Z)-Octadecenoic acid (cytop) (EC 3.1.1.3), no gene assigned.
- H2O + 1-hexadecanoyl-2-(9Z,12Z-octadecadienoyl)-sn-glycerol → Hexadecanoic acid + H+ + 2-(9Z,12Z-octadecadienoyl)-sn-glycerol in the cytop. H2O + 1-hexadecanoyl-2-(9Z,12Z-octadecadienoyl)-sn-glycerol => 2-(9Z,12Z-octadecadienoyl)-sn-glycerol + H+ + Hexadecanoic acid (EC 3.1.1.3), no gene assigned.
- 1-octadecanoyl-2-(9Z,12Z-octadecadienoyl)-sn-glycerol + Oxygen + 2 H+ + Ferrocytochrome b5 → 2 H2O + Ferricytochrome b5 + 1-octadecanoyl-2-(9Z,12Z,15Z-octadecatrienoyl)-sn-glycerol in the cytop. Oxygen + 2 H+ + Ferrocytochrome b5 + 1-octadecanoyl-2-(9Z,12Z-octadecadienoyl)-sn-glycerol => 2 H2O + Ferricytochrome b5 + 1-octadecanoyl-2-(9Z,12Z,15Z-octadecatrienoyl)-sn-glycerol (EC 1.14.19.36), no gene assigned.
- H2O + 1-octadecanoyl-2-(9Z,12Z,15Z-octadecatrienoyl)-sn-glycerol → 2-(9Z,12Z,15Z-octadecatrienoyl)-sn-glycerol + Octadecanoic acid + H+ in the cytop. H2O + 1-octadecanoyl-2-(9Z,12Z,15Z-octadecatrienoyl)-sn-glycerol => 2-(9Z,12Z,15Z-octadecatrienoyl)-sn-glycerol + H+ + Octadecanoic acid (EC 3.1.1.3), no gene assigned.
- H2O + 1-tetradecanoyl-2-(9Z-octadecenoyl)-sn-glycerol → Tetradecanoic acid + H+ + 2-(9Z)-octadecenoylglycerol in the cytop. H2O + 1-tetradecanoyl-2-(9Z-octadecenoyl)-sn-glycerol => 2-(9Z)-octadecenoylglycerol + H+ + Tetradecanoic acid (EC 3.1.1.3), no gene assigned.
- H2O + 1-hexadecanoyl-2-tetradecanoyl-sn-glycerol → Hexadecanoic acid + H+ + 2-tetradecanoyl-sn-glycerol in the cytop. H2O + 1-hexadecanoyl-2-tetradecanoyl-sn-glycerol => 2-tetradecanoyl-sn-glycerol + H+ + Hexadecanoic acid (EC 3.1.1.3), no gene assigned.
- H2O + 1-(9Z-hexadecenoyl)-2-(9Z,12Z-octadecadienoyl)-sn-glycerol → (9Z)-Hexadecenoic acid + H+ + 2-(9Z,12Z-octadecadienoyl)-sn-glycerol in the cytop. H2O + 1-(9Z-hexadecenoyl)-2-(9Z,12Z-octadecadienoyl)-sn-glycerol => 2-(9Z,12Z-octadecadienoyl)-sn-glycerol + H+ + (9Z)-Hexadecenoic acid (EC 3.1.1.3), no gene assigned.
- H2O + 1-octadecanoyl-2-tetradecanoyl-sn-glycerol → Octadecanoic acid + H+ + 2-tetradecanoyl-sn-glycerol in the cytop. H2O + 1-octadecanoyl-2-tetradecanoyl-sn-glycerol => 2-tetradecanoyl-sn-glycerol + H+ + Octadecanoic acid (EC 3.1.1.3), no gene assigned.
- H2O + 1-tetradecanoyl-2-(9Z,12Z-octadecadienoyl)-sn-glycerol → Tetradecanoic acid + H+ + 2-(9Z,12Z-octadecadienoyl)-sn-glycerol in the cytop. H2O + 1-tetradecanoyl-2-(9Z,12Z-octadecadienoyl)-sn-glycerol => 2-(9Z,12Z-octadecadienoyl)-sn-glycerol + H+ + Tetradecanoic acid (EC 3.1.1.3), no gene assigned.
- H2O + 1-(9Z,12Z-octadecadienoyl)-2-octadecanoyl-sn-glycerol → 2-octadecanoyl-sn-glycerol + Linoleate + H+ in the cytop. H2O + 1-(9Z,12Z-octadecadienoyl)-2-octadecanoyl-sn-glycerol => 2-octadecanoyl-sn-glycerol + H+ + Linoleate (EC 3.1.1.3), no gene assigned.
- H2O + 1-(9Z,12Z,15Z-octadecatrienoyl)-2-octadecanoyl-sn-glycerol → (9Z,12Z,15Z)-Octadecatrienoic acid + H+ + 2-octadecanoyl-sn-glycerol in the cytop. H2O + 1-(9Z,12Z,15Z-octadecatrienoyl)-2-octadecanoyl-sn-glycerol => 2-octadecanoyl-sn-glycerol + H+ + (9Z,12Z,15Z)-Octadecatrienoic acid (EC 3.1.1.3), no gene assigned.
- H2O + 1-hexadecanoyl-2-octadecanoyl-sn-glycerol → Hexadecanoic acid + H+ + 2-octadecanoyl-sn-glycerol in the cytop. H2O + 1-hexadecanoyl-2-octadecanoyl-sn-glycerol => 2-octadecanoyl-sn-glycerol + H+ + Hexadecanoic acid (EC 3.1.1.3), no gene assigned.
- H2O + 1-hexadecanoyl-2-(9Z-octadecenoyl)-sn-glycerol → Hexadecanoic acid + H+ + 2-(9Z)-octadecenoylglycerol in the cytop. H2O + 1-hexadecanoyl-2-(9Z-octadecenoyl)-sn-glycerol => 2-(9Z)-octadecenoylglycerol + H+ + Hexadecanoic acid (EC 3.1.1.3), no gene assigned.
- H2O + 1-octadecanoyl-2-(9Z,12Z-octadecadienoyl)-sn-glycerol → Octadecanoic acid + H+ + 2-(9Z,12Z-octadecadienoyl)-sn-glycerol in the cytop. H2O + 1-octadecanoyl-2-(9Z,12Z-octadecadienoyl)-sn-glycerol => 2-(9Z,12Z-octadecadienoyl)-sn-glycerol + H+ + Octadecanoic acid (EC 3.1.1.3), no gene assigned.
- H2O + 1-tetradecanoyl-2-octadecanoyl-sn-glycerol → Tetradecanoic acid + H+ + 2-octadecanoyl-sn-glycerol in the cytop. H2O + 1-tetradecanoyl-2-octadecanoyl-sn-glycerol => 2-octadecanoyl-sn-glycerol + H+ + Tetradecanoic acid (EC 3.1.1.3), no gene assigned.
- H2O + 1-(9Z-hexadecenoyl)-2-octadecanoyl-sn-glycerol → (9Z)-Hexadecenoic acid + H+ + 2-octadecanoyl-sn-glycerol in the cytop. H2O + 1-(9Z-hexadecenoyl)-2-octadecanoyl-sn-glycerol => 2-octadecanoyl-sn-glycerol + H+ + (9Z)-Hexadecenoic acid (EC 3.1.1.3), no gene assigned.
- 1-(9Z,12Z-octadecadienoyl)-2-octadecanoyl-sn-glycerol + Oxygen + 2 H+ + Ferrocytochrome b5 → 1-(6Z,9Z,12Z-octadecatrienoyl)-2-octadecanoyl-sn-glycerol + 2 H2O + Ferricytochrome b5 in the cytop. 1,2-dioctadecanoyl-3-(8Z,11Z,14Z-eicosatrienoyl)-sn-glycerol + Oxygen + 2 H+ + 2 Reduced ferredoxin => 1,2-dioctadecanoyl-3-(5Z,8Z,11Z,14Z-eicosatetraenoyl)-sn-glycerol + 2 H2O + 2 Oxidized ferredoxin (EC 1.14.19.47), no gene assigned.
- H2O + 1-(6Z,9Z,12Z-octadecatrienoyl)-2-octadecanoyl-sn-glycerol → (6Z,9Z,12Z)-Octadecatrienoic acid + H+ + 2-octadecanoyl-sn-glycerol in the cytop. H2O (cytop) + 1-(6Z,9Z,12Z-octadecatrienoyl)-2-octadecanoyl-sn-glycerol (lip) => 2-octadecanoyl-sn-glycerol (lip) + H+ (cytop) + (6Z,9Z,12Z)-Octadecatrienoic acid (cytop) (EC 3.1.1.3), no gene assigned.
- H2O + 1-(9Z-octadecenoyl)-2-tetradecanoyl-sn-glycerol → (9Z)-Octadecenoic acid + H+ + 2-tetradecanoyl-sn-glycerol in the cytop. H2O + 1-(9Z-octadecenoyl)-2-tetradecanoyl-sn-glycerol => 2-tetradecanoyl-sn-glycerol + H+ + (9Z)-Octadecenoic acid (EC 3.1.1.3), no gene assigned.
- H2O + 1-(9Z-octadecenoyl)-2-(9Z-hexadecenoyl)-sn-glycerol → (9Z)-Octadecenoic acid + H+ + 2-(9Z-hexadecenoyl)-sn-glycerol in the cytop. 1-(9Z-hexadecenoyl)-2-octadecanoyl-3-(8Z,11Z,14Z-eicosatrienoyl)-sn-glycerol + Oxygen + 2 H+ + 2 Ferrocytochrome b5 => 1-(9Z-hexadecenoyl)-2-octadecanoyl-3-(5Z,8Z,11Z,14Z-eicosatetraenoyl)-sn-glycerol + 2 H2O + 2 Ferricytochrome b5 (EC 3.1.1.3), no gene assigned.
- Oxygen + 1-tetradecanoyl-2-(9Z,12Z-octadecadienoyl)-sn-glycerol + 2 H+ + Ferrocytochrome b5 → 1-tetradecanoyl-2-(9Z,12Z,15Z-octadecatrienoyl)-sn-glycerol + 2 H2O + Ferricytochrome b5 in the cytop. Oxygen + 2 H+ + Ferrocytochrome b5 + 1-tetradecanoyl-2-(9Z,12Z-octadecadienoyl)-sn-glycerol => 2 H2O + Ferricytochrome b5 + 1-tetradecanoyl-2-(9Z,12Z,15Z-octadecatrienoyl)-sn-glycerol (EC 1.14.19.36), no gene assigned.
- H2O + 1-tetradecanoyl-2-(9Z,12Z,15Z-octadecatrienoyl)-sn-glycerol → Tetradecanoic acid + H+ + 2-(9Z,12Z,15Z-octadecatrienoyl)-sn-glycerol in the cytop. H2O + 1-tetradecanoyl-2-(9Z,12Z,15Z-octadecatrienoyl)-sn-glycerol => 2-(9Z,12Z,15Z-octadecatrienoyl)-sn-glycerol + H+ + Tetradecanoic acid (EC 3.1.1.3), no gene assigned.
- 1-(9Z,12Z,15Z-octadecatrienoyl)-2-(9Z-hexadecenoyl)-sn-glycero-3-phosphate + H2O → Orthophosphate + 1-(9Z,12Z,15Z-octadecatrienoyl)-2-(9Z-hexadecenoyl)-sn-glycerol in the cytop. H2O + 1-(9Z,12Z,15Z-octadecatrienoyl)-2-(9Z-hexadecenoyl)-sn-glycero-3-phosphate => Orthophosphate + 1-(9Z,12Z,15Z-octadecatrienoyl)-2-(9Z-hexadecenoyl)-sn-glycerol (EC 3.1.3.4), no gene assigned.
- 1-(9Z-octadecenoyl)-2-hexadecanoyl-sn-glycerol + Oxygen + 2 H+ + Ferrocytochrome b5 → 2 H2O + 1-(9Z,12Z-octadecadienoyl)-2-hexadecanoyl-sn-glycerol + Ferricytochrome b5 in the cytop. Oxygen + 2 H+ + Ferrocytochrome b5 + 1-(9Z-octadecenoyl)-2-hexadecanoyl-sn-glycerol => 2 H2O + Ferricytochrome b5 + 1-(9Z,12Z-octadecadienoyl)-2-hexadecanoyl-sn-glycerol (EC 1.14.19.23), no gene assigned.
- 1-(9Z,12Z-octadecadienoyl)-2-hexadecanoyl-sn-glycerol + Oxygen + 2 H+ + Ferrocytochrome b5 → 1-(9Z,12Z,15Z-octadecatrienoyl)-2-hexadecanoyl-sn-glycerol + 2 H2O + Ferricytochrome b5 in the cytop. Oxygen + 2 H+ + Ferrocytochrome b5 + 1-(9Z,12Z-octadecadienoyl)-2-hexadecanoyl-sn-glycerol => 2 H2O + Ferricytochrome b5 + 1-(9Z,12Z,15Z-octadecatrienoyl)-2-hexadecanoyl-sn-glycerol (EC 1.14.19.36), no gene assigned.
- H2O + 1-(9Z,12Z,15Z-octadecatrienoyl)-2-hexadecanoyl-sn-glycerol → (9Z,12Z,15Z)-Octadecatrienoic acid + H+ + 2-hexadecanoyl-sn-glycerol in the cytop. H2O + 1-(9Z,12Z,15Z-octadecatrienoyl)-2-hexadecanoyl-sn-glycerol => 2-hexadecanoyl-sn-glycerol + H+ + (9Z,12Z,15Z)-Octadecatrienoic acid (EC 3.1.1.3), no gene assigned.
- Oxygen + 2 H+ + 1-(9Z,12Z-octadecadienoyl)-2-hexadecanoyl-sn-glycerol + Ferrocytochrome b5 → 1-(6Z,9Z,12Z-octadecatrienoyl)-2-hexadecanoyl-sn-glycerol + 2 H2O + Ferricytochrome b5 in the cytop. 1,2-dihexadecanoyl-3-(8Z,11Z,14Z-eicosatrienoyl)-sn-glycerol + Oxygen + 2 H+ + 2 Ferrocytochrome b5 => 1,2-dihexadecanoyl-3-(5Z,8Z,11Z,14Z-eicosatetraenoyl)-sn-glycerol + 2 H2O + 2 Ferricytochrome b5 (EC 1.14.19.36), no gene assigned.
- H2O + 1-(6Z,9Z,12Z-octadecatrienoyl)-2-hexadecanoyl-sn-glycerol → (6Z,9Z,12Z)-Octadecatrienoic acid + H+ + 2-hexadecanoyl-sn-glycerol in the cytop. H2O (cytop) + 1-(6Z,9Z,12Z-octadecatrienoyl)-2-hexadecanoyl-sn-glycerol (lip) => 2-hexadecanoyl-sn-glycerol (lip) + H+ (cytop) + (6Z,9Z,12Z)-Octadecatrienoic acid (cytop) (EC 3.1.1.3), no gene assigned.
- H2O + 1-(9Z,12Z-octadecadienoyl)-2-hexadecanoyl-sn-glycerol → Linoleate + H+ + 2-hexadecanoyl-sn-glycerol in the cytop. H2O + 1-(9Z,12Z-octadecadienoyl)-2-hexadecanoyl-sn-glycerol => 2-hexadecanoyl-sn-glycerol + H+ + Linoleate (EC 3.1.1.3), no gene assigned.
- H2O + 1-(9Z-hexadecenoyl)-2-tetradecanoyl-sn-glycerol → (9Z)-Hexadecenoic acid + H+ + 2-tetradecanoyl-sn-glycerol in the cytop. H2O + 1-(9Z-hexadecenoyl)-2-tetradecanoyl-sn-glycerol => 2-tetradecanoyl-sn-glycerol + H+ + (9Z)-Hexadecenoic acid (EC 3.1.1.3), no gene assigned.
- 1-tetradecanoyl-2-(9Z,12Z,15Z-octadecatrienoyl)-sn-glycero-3-phosphate + Oxygen + 2 H+ + 2 Ferrocytochrome b5 → 1-tetradecanoyl-2-(6Z,9Z,12Z,15Z-octadecatetraenoyl)-sn-glycero-3-phosphate + 2 H2O + 2 Ferricytochrome b5 in the cytop. Oxygen + 2 H+ + 2 Ferrocytochrome b5 + 1-tetradecanoyl-2-(9Z,12Z,15Z-octadecatrienoyl)-sn-glycero-3-phosphate => 2 H2O + 1-tetradecanoyl-2-(6Z,9Z,12Z,15Z-octadecatetraenoyl)-sn-glycero-3-phosphate + 2 Ferricytochrome b5 (EC 1.14.19.47), no gene assigned.
- 1-tetradecanoyl-2-(6Z,9Z,12Z,15Z-octadecatetraenoyl)-sn-glycero-3-phosphate + H2O → Orthophosphate + 1-tetradecanoyl-2-(6Z,9Z,12Z,15Z-octadecatetraenoyl)-sn-glycerol in the cytop. H2O + 1-tetradecanoyl-2-(6Z,9Z,12Z,15Z-octadecatetraenoyl)-sn-glycero-3-phosphate => 1-tetradecanoyl-2-(6Z,9Z,12Z,15Z-octadecatetraenoyl)-sn-glycerol + Orthophosphate (EC 3.1.3.4), no gene assigned.
- 1-tetradecanoyl-2-(6Z,9Z,12Z,15Z-octadecatetraenoyl)-sn-glycerol + H2O → (6Z,9Z,12Z,15Z)-Octadecatetraenoic acid + H+ + 1-tetradecanoyl-sn-glycerol in the cytop. H2O (cytop) + 1-tetradecanoyl-2-(6Z,9Z,12Z,15Z-octadecatetraenoyl)-sn-glycerol (lip) => (6Z,9Z,12Z,15Z)-Octadecatetraenoic acid (cytop) + H+ (cytop) + 1-tetradecanoyl-sn-glycerol (lip) (EC 3.1.1.3), no gene assigned.
- 1-(9Z-hexadecenoyl)-2-(9Z,12Z-octadecadienoyl)-sn-glycerol + Oxygen + 2 H+ + Ferrocytochrome b5 → 2 H2O + 1-(9Z-hexadecenoyl)-2-(9Z,12Z,15Z-octadecatrienoyl)-sn-glycerol + Ferricytochrome b5 in the cytop. Oxygen + 2 H+ + Ferrocytochrome b5 + 1-(9Z-hexadecenoyl)-2-(9Z,12Z-octadecadienoyl)-sn-glycerol => 2 H2O + Ferricytochrome b5 + 1-(9Z-hexadecenoyl)-2-(9Z,12Z,15Z-octadecatrienoyl)-sn-glycerol (EC 1.14.19.36), no gene assigned.
- H2O + 1-(9Z-hexadecenoyl)-2-(9Z,12Z,15Z-octadecatrienoyl)-sn-glycerol → (9Z)-Hexadecenoic acid + H+ + 2-(9Z,12Z,15Z-octadecatrienoyl)-sn-glycerol in the cytop. H2O + 1-(9Z-hexadecenoyl)-2-(9Z,12Z,15Z-octadecatrienoyl)-sn-glycerol => 2-(9Z,12Z,15Z-octadecatrienoyl)-sn-glycerol + H+ + (9Z)-Hexadecenoic acid (EC 3.1.1.3), no gene assigned.
- 1,2-di-(9Z,12Z-octadecadienoyl)-sn-glycerol + Reduced ferredoxin + Oxygen + 2 H+ → 2 H2O + Oxidized ferredoxin + 1-(9Z,12Z,15Z-octadecatrienoyl)-2-(9Z,12Z-octadecadienoyl)-sn-glycerol in the cytop. Oxygen + 2 H+ + Reduced ferredoxin + 1,2-di-(9Z,12Z-octadecadienoyl)-sn-glycerol => 2 H2O + Oxidized ferredoxin + 1-(9Z,12Z,15Z-octadecatrienoyl)-2-(9Z,12Z-octadecadienoyl)-sn-glycerol (EC 1.14.19.35), no gene assigned.
- 1-(9Z,12Z,15Z-octadecatrienoyl)-2-(9Z,12Z-octadecadienoyl)-sn-glycerol + Reduced ferredoxin + Oxygen + 2 H+ → 2 H2O + Oxidized ferredoxin + 1,2-di-(9Z,12Z,15Z-octadecatrienoyl)-sn-glycerol in the cytop. Oxygen + 2 H+ + Reduced ferredoxin + 1-(9Z,12Z,15Z-octadecatrienoyl)-2-(9Z,12Z-octadecadienoyl)-sn-glycerol => 2 H2O + Oxidized ferredoxin + 1,2-di-(9Z,12Z,15Z-octadecatrienoyl)-sn-glycerol (EC 1.14.19.35), no gene assigned.
- 1-(9Z,12Z,15Z-octadecatrienoyl)-2-(9Z,12Z-octadecadienoyl)-sn-glycerol + Oxygen + 2 H+ + Ferrocytochrome b5 → 1,2-di-(6Z,9Z,12Z-octadecatrienoyl)-sn-glycerol + 2 H2O + Ferricytochrome b5 in the cytop. 1-(9Z-hexadecenoyl)-2-octadecanoyl-3-(8Z,11Z,14Z-eicosatrienoyl)-sn-glycerol + Oxygen + 2 H+ + 2 Reduced ferredoxin => 1-(9Z-hexadecenoyl)-2-octadecanoyl-3-(5Z,8Z,11Z,14Z-eicosatetraenoyl)-sn-glycerol + 2 H2O + 2 Oxidized ferredoxin (EC 1.14.19.47), no gene assigned.
- 1-(9Z,12Z,15Z-octadecatrienoyl)-2-(9Z,12Z-octadecadienoyl)-sn-glycerol + Oxygen + 2 H+ + Ferrocytochrome b5 → 2 H2O + 1,2-di-(9Z,12Z,15Z-octadecatrienoyl)-sn-glycerol + Ferricytochrome b5 in the cytop. Oxygen + 2 H+ + Ferrocytochrome b5 + 1-(9Z,12Z,15Z-octadecatrienoyl)-2-(9Z,12Z-octadecadienoyl)-sn-glycerol => 1,2-di-(9Z,12Z,15Z-octadecatrienoyl)-sn-glycerol + 2 H2O + Ferricytochrome b5 (EC 1.14.19.36), no gene assigned.
- H2O + 1-(9Z,12Z,15Z-octadecatrienoyl)-2-(9Z,12Z-octadecadienoyl)-sn-glycerol → (9Z,12Z,15Z)-Octadecatrienoic acid + H+ + 2-(9Z,12Z-octadecadienoyl)-sn-glycerol in the cytop. H2O + 1-(9Z,12Z,15Z-octadecatrienoyl)-2-(9Z,12Z-octadecadienoyl)-sn-glycerol => 2-(9Z,12Z-octadecadienoyl)-sn-glycerol + H+ + (9Z,12Z,15Z)-Octadecatrienoic acid (EC 3.1.1.3), no gene assigned.
- H2O + 1-octadecanoyl-2-hexadecanoyl-sn-glycerol → Octadecanoic acid + H+ + 2-hexadecanoyl-sn-glycerol in the cytop. H2O + 1-octadecanoyl-2-hexadecanoyl-sn-glycerol => 2-hexadecanoyl-sn-glycerol + H+ + Octadecanoic acid (EC 3.1.1.3), no gene assigned.
- Oxygen + 2 H+ + 1,2-di-(9Z-octadecenoyl)-sn-glycerol + Ferrocytochrome b5 → 1-(9Z,12Z-octadecadienoyl)-2-(9Z-octadecenoyl)-sn-glycerol + 2 H2O + Ferricytochrome b5 in the cytop. Oxygen + 2 H+ + Ferrocytochrome b5 + 1,2-di-(9Z-octadecenoyl)-sn-glycerol => 2 H2O + Ferricytochrome b5 + 1-(9Z,12Z-octadecadienoyl)-2-(9Z-octadecenoyl)-sn-glycerol (EC 1.14.19.23), no gene assigned.
- 1-(9Z,12Z-octadecadienoyl)-2-(9Z-octadecenoyl)-sn-glycerol + Oxygen + Ferrocytochrome b5 + 2 H+ → 1-(9Z,12Z,15Z-octadecatrienoyl)-2-(9Z-octadecenoyl)-sn-glycerol + Ferricytochrome b5 + 2 H2O in the cytop. Oxygen + 2 H+ + Ferrocytochrome b5 + 1-(9Z,12Z-octadecadienoyl)-2-(9Z-octadecenoyl)-sn-glycerol => 1-(9Z,12Z,15Z-octadecatrienoyl)-2-(9Z-octadecenoyl)-sn-glycerol + 2 H2O + Ferricytochrome b5 (EC 1.14.19.36), no gene assigned.
- H2O + 1-(9Z,12Z,15Z-octadecatrienoyl)-2-(9Z-octadecenoyl)-sn-glycerol → (9Z,12Z,15Z)-Octadecatrienoic acid + H+ + 2-(9Z)-octadecenoylglycerol in the cytop. 1-(9Z,12Z,15Z-octadecatrienoyl)-2-(9Z-octadecenoyl)-sn-glycerol (lip) + H2O (lip) => 2-(9Z)-octadecenoylglycerol (lip) + H+ (cytop) + (9Z,12Z,15Z)-Octadecatrienoic acid (cytop) (EC 3.1.1.3), no gene assigned.
- H2O + 1-(9Z,12Z-octadecadienoyl)-2-(9Z-octadecenoyl)-sn-glycerol → Linoleate + H+ + 2-(9Z)-octadecenoylglycerol in the cytop. H2O + 1-(9Z,12Z-octadecadienoyl)-2-(9Z-octadecenoyl)-sn-glycerol => 2-(9Z)-octadecenoylglycerol + H+ + Linoleate (EC 3.1.1.3), no gene assigned.
- Oxygen + 1,2-di-(9Z,12Z-octadecadienoyl)-sn-glycerol + 2 H+ + Ferrocytochrome b5 → 1-(9Z,12Z,15Z-octadecatrienoyl)-2-(9Z,12Z-octadecadienoyl)-sn-glycerol + 2 H2O + Ferricytochrome b5 in the cytop. Oxygen + 2 H+ + Ferrocytochrome b5 + 1,2-di-(9Z,12Z-octadecadienoyl)-sn-glycerol => 2 H2O + Ferricytochrome b5 + 1-(9Z,12Z,15Z-octadecatrienoyl)-2-(9Z,12Z-octadecadienoyl)-sn-glycerol (EC 1.14.19.36), no gene assigned.
- H2O + 1-(5Z,8Z,11Z,14Z-eicosatetraenoyl)-2-(9Z,12Z,15Z-octadecatrienoyl)-sn-glycero-3-phosphate → Orthophosphate + 1-(5Z,8Z,11Z,14Z-eicosatetraenoyl)-2-(9Z,12Z,15Z-octadecatrienoyl)-sn-glycerol in the cytop. H2O + 1-(5Z,8Z,11Z,14Z-eicosatetraenoyl)-2-(9Z,12Z,15Z-octadecatrienoyl)-sn-glycero-3-phosphate => 1-(5Z,8Z,11Z,14Z-eicosatetraenoyl)-2-(9Z,12Z,15Z-octadecatrienoyl)-sn-glycerol + Orthophosphate (EC 3.1.3.4), no gene assigned.

Subsystem: BOIMMG (DAG)